De Novo Triacylglycerol Biosynthesis TG(18:2(9Z,12Z)/20:4(5Z,8Z,11Z,14Z)/20:5(5Z,8Z,11Z,14Z,17Z)) (SMP0066781, PW067791)

Organism: Mus musculus
Category: Metabolic

Description
A triglyceride (TG, triacylglycerol, TAG, or triacylglyceride) is an ester derived from glycerol and three fatty acids. Triglycerides are the main constituents of body fat in humans and other animals, as well as vegetable fat. They are also present in the blood to enable the bidirectional transference of adipose fat and blood glucose from the liver, and are a major component of human skin oils (Wikipedia). De novo biosynthesis of triglycerides is also known as the phosphatidic acid pathway, and it is mainly associated with the liver and adipose tissue. All membrane-localized enzymes are coloured dark green in the image. First, dihydroxyacetone phosphate (or glycerone phosphate) from glycolysis is used by the cytosolic enzyme glycerol-3-phosphate dehydrogenase [NAD(+)] to synthesize sn-glycerol 3-phosphate. Second, the mitochondrial outer membrane enzyme glycerol-3-phosphate acyltransferase esterifies an acyl-group to the sn-1 position of sn-glycerol 3-phosphate to form 1-acyl-sn-glycerol 3-phosphate (lysophosphatidic acid or LPA). The next three steps are localized to the endoplasmic reticulum membrane. The enzyme 1-acyl-sn-glycerol-3-phosphate acyltransferase converts LPA into phosphatidic acid (1,2-diacyl-sn-glycerol 3-phosphate) by esterifying an acyl-group to the sn-2 position of the glycerol backbone. Next, magnesium-dependent phosphatidate phosphatase catalyzes the conversion of phosphatidic acid into diacylglycerol. Last, the enzyme diacylglycerol O-acyltransferase synthesizes triacylglycerol from diacylglycerol and a fatty acyl-CoA.

Reactions
1. NADH + Dihydroxyacetone phosphate + Hydrogen Ion => NAD + Glycerol 3-phosphate; catalysed by Glycerol-3-phosphate dehydrogenase [NAD(+)], cytoplasmic (Gpd1)
2. Linoleoyl-CoA + Glycerol 3-phosphate => Coenzyme A + LPA(18:2(9Z,12Z)/0:0); catalysed by Glycerol-3-phosphate acyltransferase 1, mitochondrial (Gpam)
3. Transport: LPA(18:2(9Z,12Z)/0:0) [Mitochondrial Outer Membrane] => LPA(18:2(9Z,12Z)/0:0) [Endoplasmic Reticulum Membrane]
4. Arachidonyl-CoA + LPA(18:2(9Z,12Z)/0:0) => Coenzyme A + PA(18:2(9Z,12Z)/20:4(5Z,8Z,11Z,14Z)); catalysed by 1-acyl-sn-glycerol-3-phosphate acyltransferase beta (Agpat2)
5. Water + PA(18:2(9Z,12Z)/20:4(5Z,8Z,11Z,14Z)) => DG(18:2(9Z,12Z)/20:4(5Z,8Z,11Z,14Z)/0:0) + Phosphate; catalysed by Phosphatidate phosphatase LPIN1 (Lpin1)
6. Eicosapentaenoyl-CoA + DG(18:2(9Z,12Z)/20:4(5Z,8Z,11Z,14Z)/0:0) => Coenzyme A + TG(18:2(9Z,12Z)/20:4(5Z,8Z,11Z,14Z)/20:5(5Z,8Z,11Z,14Z,17Z)); catalysed by Diacylglycerol O-acyltransferase 1 (Dgat1)

Linked pathways
Glycolysis via Dihydroxyacetone phosphate

Proteins
Diacylglycerol O-acyltransferase 1 (Dgat1, Q9Z2A7); Glycerol-3-phosphate acyltransferase 1, mitochondrial (Gpam, Q61586); Phosphatidate phosphatase LPIN1 (Lpin1, Q91ZP3); 1-acyl-sn-glycerol-3-phosphate acyltransferase beta (Agpat2, Q8K3K7); Glycerol-3-phosphate dehydrogenase [NAD(+)], cytoplasmic (Gpd1, P13707)

Metabolites
Arachidonyl-CoA; Coenzyme A; DG(18:2(9Z,12Z)/20:4(5Z,8Z,11Z,14Z)/0:0); Dihydroxyacetone phosphate; Eicosapentaenoyl-CoA; Glycerol 3-phosphate; Hydrogen Ion; LPA(18:2(9Z,12Z)/0:0); Linoleoyl-CoA; NAD; NADH; PA(18:2(9Z,12Z)/20:4(5Z,8Z,11Z,14Z)); Phosphate; TG(18:2(9Z,12Z)/20:4(5Z,8Z,11Z,14Z)/20:5(5Z,8Z,11Z,14Z,17Z)); Water